# Acarbose and validamycin biosynthesis - Rhodococcus erythropolis BG43
KEGG pathway reb00525
Organism: Rhodococcus erythropolis BG43 (Prokaryotes > Bacteria > Actinomycetota > Rhodococcus)
Derived from the reference map by orthology, which does not show that the pathway is active here.
Only part of this genome's gene assignments is listed here.
Class: Metabolism > Biosynthesis of other secondary metabolites

Reactions:
alpha-D-Sedoheptulopyranose 7-phosphate => 2-epi-5-epi-Valiolone. alpha-D-Sedoheptulopyranose 7-phosphate <=> 2-epi-5-epi-Valiolone + Orthophosphate (R10937, EC 4.2.3.152). Catalysed by 2-epi-5-epi-valiolone synthase: XU06_26170.
2-epi-5-epi-Valiolone => 2-epi-5-epi-Valiolone 7-phosphate. ATP + 2-epi-5-epi-Valiolone <=> ADP + 2-epi-5-epi-Valiolone 7-phosphate (R11185, EC 2.7.1.188). Catalysed by 2-epi-5-epi-valiolone 7-kinase: XU06_26215.
5-epi-Valiolone 7-phosphate => 5-epi-Valiolol 7-phosphate. 5-epi-Valiolone 7-phosphate + NADH + H+ <=> 5-epi-Valiolol 7-phosphate + NAD+ (R11243, EC 1.1.1.-). Catalysed by 2-epi-valiolone-7-phosphate 1-reductase: XU06_26220.
D-Glucose 1-phosphate => dTDP-glucose. dTTP + D-Glucose 1-phosphate <=> Diphosphate + dTDP-glucose (R02328, EC 2.7.7.24). Catalysed by glucose-1-phosphate thymidylyltransferase: XU06_01270.
dTDP-glucose => dTDP-4-oxo-6-deoxy-D-glucose. dTDP-glucose <=> dTDP-4-oxo-6-deoxy-D-glucose + H2O (R06513, EC 4.2.1.46). Catalysed by dTDP-glucose 4,6-dehydratase: XU06_01275.
